Biotin metabolism in Streptococcus mutans N3209
Subsystem of AGORA2 Streptococcus mutans N3209, a genome-scale metabolic model of Streptococcus mutans N3209, version 2.01. It holds 3 reactions and 5 genes.

reaction | equation | compartment | EC | gene rule | PMID
AOXSr: 8-amino-7-oxononanoate synthase | L-alanine + proton + Pimeloyl-CoA <-> 8-Amino-7-oxononanoate + Carbon dioxide + Coenzyme A | cytosol | 2.3.1.47 | - | -
AMAOTr: adenosylmethionine-8-amino-7-oxononanoate transaminase | 8-Amino-7-oxononanoate + S-Adenosyl-L-methionine <-> S-Adenosyl-4-methylthio-2-oxobutanoate + 7,8-Diaminononanoate | cytosol | 2.6.1.62 | 857125.3.1404.peg | -
BTNCLi: biotin-carboxyl-carrier-protein:carbon-dioxide ligase (ADP-forming) | Holocarboxylase (biotin covalent bound to Lys residue of apoC) + ATP + Bicarbonate -> ADP + Carboxybiotin-carboxyl-carrier protein + proton + hydrogenphosphate | cytosol | - | (SMU75_RS08165 and SMU75_RS06355 and SMU75_RS06365 and unknown gene) or WP_002284112.1 | -